EMBL GEMs Sphingobium amiense NBRC 102518: Nucleotide Metabolism
Organism: Sphingobium amiense NBRC 102518
4 reactions and 4 genes.
The model file names no subsystems; reactions are grouped by the subsystem or pathway that their identifiers have in BiGG, VMH, KEGG or MetaCyc, so a group may be only a fragment of its pathway.

reaction | equation | compartment | EC | gene rule | PMID
ADK2: Adenylate kinase (Inorganic triphosphate) | AMP + Inorganic triphosphate <=> ADP + Diphosphate | cytosol | 2.7.4.3 | WP_066702910.1 | -
CMPDAi: CMP deaminase | CMP + H+ + H2O => Ammonium + UMP | cytosol | 3.5.4.12 | WP_083952463.1 | -
CTPS1: CTP synthase  NH3 | ATP + Ammonium + UTP => ADP + CTP + 2 H+ + Phosphate | cytosol | 6.3.4.2 | WP_066703539.1 | -
MCSNAH: 5-Methylcytosine aminohydrolase | H+ + H2O + 5-Methylcytosine <=> Ammonium + Thymine | cytosol | 3.5.4.1 | WP_066700373.1 | -

Genes: WP_066702910.1, WP_083952463.1, WP_066703539.1, WP_066700373.1